One subsystem of Roseibium_suaedae (AuReMe/HoloInteract), a genome-scale metabolic model of Roseibium suaedae: 4 reactions and 4 genes.

1. nicotinate-nucleotide--dimethylbenzimidazole phosphoribosyltransferase
   β-nicotinate D-ribonucleotide + 5,6-dimethylbenzimidazole -> α-ribazole 5'-phosphate + nicotinate + H+  (cytosol)
   Genes: BUA94_RS06080

2. adenosylcobinamide-GDP ribazoletransferase
   adenosylcobinamide-GDP + α-ribazole 5'-phosphate -> GMP + adenosylcobalamin 5'-phosphate + H+  (cytosol)
   Genes: BUA94_RS06075

3. adenosylcobinamide-phosphate synthase CbiB
   ATP + adenosylcobyrate + (R)-1-amino-2-propanol O-2-phosphate -> ADP + adenosyl-cobinamide phosphate + phosphate + H+  (cytosol)
   Genes: BUA94_RS07545

4. bifunctional adenosylcobinamide kinase/adenosylcobinamide-phosphate guanylyltransferase
   H+ + adenosyl-cobinamide phosphate + GTP -> adenosylcobinamide-GDP + diphosphate  (cytosol)
   Genes: BUA94_RS07575

Subsystem: superpathway of adenosylcobalamin salvage from cobinamide II